De Novo Triacylglycerol Biosynthesis TG(20:3(5Z,8Z,11Z)/14:1(9Z)/22:1(13Z)) (PW157366)

Organism: Bos taurus
Category: Metabolic
Propagated by homology from PW023975

Summary
A triglyceride (TG, triacylglycerol, TAG, or triacylglyceride) is an ester derived from glycerol and three fatty acids. Triglycerides are the main constituents of body fat in humans and other animals, as well as vegetable fat. They are also present in the blood to enable the bidirectional transference of adipose fat and blood glucose from the liver, and are a major component of human skin oils. (Wikipedia) De novo biosynthesis of triglycerides is also known as the phosphatidic acid pathway, and it is mainly associated with the liver and adipose tissue. All membrane-localized enzymes are coloured dark green in the image. First, dihydroxyacetone phosphate (or glycerone phosphate) from glycolysis is used by the cytosolic enzyme glycerol-3-phosphate dehydrogenase [NAD(+)] to synthesize sn-glycerol 3-phosphate. Second, the mitochondrial outer membrane enzyme glycerol-3-phosphate acyltransferase esterifies an acyl-group to the sn-1 position of sn-glycerol 3-phosphate to form 1-acyl-sn-glycerol 3-phosphate (lysophosphatidic acid or LPA). The next three steps are localized to the endoplasmic reticulum membrane. The enzyme 1-acyl-sn-glycerol-3-phosphate acyltransferase converts LPA into phosphatidic acid (1,2-diacyl-sn-glycerol 3-phosphate) by esterifying an acyl-group to the sn-2 position of the glycerol backbone. Next, magnesium-dependent phosphatidate phosphatase catalyzes the conversion of phosphatidic acid into diacylglycerol. Last, the enzyme diacylglycerol O-acyltransferase synthesizes triacylglycerol from diacylglycerol and a fatty acyl-CoA.

Proteins
Glycerol-3-phosphate dehydrogenase [NAD(+)], cytoplasmic (GPD1, Q5EA88)

Metabolites
Coenzyme A; DG(20:3(5Z,8Z,11Z)/14:1(9Z)/0:0); Dihydroxyacetone phosphate; Erucoyl-CoA; Glycerol 3-phosphate; Hydrogen Ion; LysoPA(20:3(5Z,8Z,11Z)/0:0); Meadoyl-CoA; Myristoleoyl-CoA; NAD; NADH; PA(20:3(5Z,8Z,11Z)/14:1(9Z)); Phosphate; TG(20:3(5Z,8Z,11Z)/14:1(9Z)/22:1(13Z)); Water

Reactions among these elements
1. Dihydroxyacetone phosphate + NADH => Glycerol 3-phosphate + NAD; enzyme: Glycerol-3-phosphate dehydrogenase [NAD(+)], cytoplasmic (GPD1)
2. Meadoyl-CoA + Glycerol 3-phosphate => Coenzyme A + LysoPA(20:3(5Z,8Z,11Z)/0:0); enzyme: Glycerol-3-phosphate acyltransferase (GNPAT)
3. LysoPA(20:3(5Z,8Z,11Z)/0:0) + Myristoleoyl-CoA => Coenzyme A + PA(20:3(5Z,8Z,11Z)/14:1(9Z)); enzyme: 1-Acyl-sn-glycerol-3-phosphate acyltransferase
4. PA(20:3(5Z,8Z,11Z)/14:1(9Z)) + Water => DG(20:3(5Z,8Z,11Z)/14:1(9Z)/0:0) + Phosphate; enzyme: Phosphatidate phosphatase
5. DG(20:3(5Z,8Z,11Z)/14:1(9Z)/0:0) + Erucoyl-CoA => TG(20:3(5Z,8Z,11Z)/14:1(9Z)/22:1(13Z)) + Coenzyme A; enzyme: Diacylglycerol O-acyltransferase